Reactions with no subsystem in Enterocloster lavalensis (part 2 of 2)
Subsystem of 460384.0 (lanl/friendlyNets), a genome-scale metabolic model of Enterocloster lavalensis. It holds 264 reactions and 259 genes.

reaction | equation | compartment | EC | gene rule | PMID
rxn12638_c0: methionyl aminopeptidase | gly-pro-L + H2O → Glycine + L-Proline | cytosol | - | SEU13626.1 or SEU13626.1 or SET89289.1 or SET30644.1 or SEU21463.1 or SEU18638.1 or SET54899.1 or SET65998.1 | -
rxn02268_c0: (S)-2-methylbutanoyl-CoA:oxygen 2,3-oxidoreductase | 2 2-Methylbutyryl-CoA + O2 → 2 Tiglyl-CoA + 2 H2O | cytosol | 1.3.99.2 | SET86571.1 | -
rxn05248_c0: FACOAL150(anteiso) | fa4 + ATP + CoA → fa4coa + PPi + AMP | cytosol | 6.2.1.3 | SET86461.1 | -
rxn10222_c0: isotetradecanoyl-phosphatidate cytidylyltransferase | 1,2-diisotetradecanoyl-sn-glycerol 3-phosphate + CTP → PPi + H+ + CDP-1,2-diisotetradecanoylglycerol | cytosol | 2.7.7.41 | SET09848.1 | -
rxn08792_c0: lactate oxidation | L-Lactate + Ubiquinone-8 → Ubiquinol-8 + Pyruvate | cytosol | 1.1.2.3 | SEU12803.1 | -
rxn00460_c0: UTP:pyruvate 2-O-phosphotransferase | UTP + Pyruvate → UDP + Phosphoenolpyruvate + H+ | cytosol | 2.7.1.40 | SEU20713.1 | -
rxn05938_c0: pyruvate ferredoxin oxidoreductase | Reducedferredoxin + CO2 + Acetyl-CoA + H+ ⇌ Oxidizedferredoxin + CoA + Pyruvate | cytosol | 1.2.7.1 | SET23267.1 | -
rxn00411_c0: CTP:pyruvate 2-O-phosphotransferase | Pyruvate + CTP → Phosphoenolpyruvate + H+ + CDP | cytosol | 2.7.1.40 | SEU20713.1 | -
rxn11274_c0: pyruvate carboxylase | H2O + ATP + CO2 + Pyruvate → ADP + Phosphate + Oxaloacetate + 2 H+ | cytosol | - | - | -
rxn00265_c0: citrate oxaloacetate-lyase (forming acetate from the pro-S carboxymethyl group of citrate) | Citrate ⇌ Acetate + Oxaloacetate | cytosol | 4.1.3.6 | SES95265.1 or SEU09748.1 or SET59206.1 or SES95212.1 or SET59253.1 or SEU09740.1 or SES95236.1 or SET59231.1 | -
rxn07193_c0: 3-(indol-3-yl)pyruvate:ferredoxin oxidoreductase (decarboxylating,CoA-indole-acetylating) | Indolepyruvate + CoA + Oxidizedferredoxin ⇌ S-2-(Indol-3-yl)acetyl-CoA + CO2 + Reducedferredoxin | cytosol | 1.2.7.8 | SEU15686.1 or SET67705.1 or SET67685.1 or SEU15678.1 | -
rxn05410_c0: 4-methyl-3-oxo-pentanoyl-ACP:NADP+ oxidoreductase | 4-methyl-3-oxo-pentanoyl-ACP + NADPH + H+ ⇌ 4-methyl-3-hydroxy-pentanoyl-ACP + NADP | cytosol | 1.1.1.0 | SEU22133.1 or SET83687.1 or SET30719.1 or SEU22140.1 | -
rxn05422_c0: 10-methyl-3-oxo-undecanoyl-ACP:NADP+ oxidoreductase | 10-methyl-3-oxo-undecanoyl-ACP + NADPH + H+ ⇌ 10-methyl-3-hydroxy-undecanoyl-ACP + NADP | cytosol | 1.1.1.0 | SEU22133.1 or SET83687.1 or SET30719.1 or SEU22140.1 | -
rxn05385_c0: 5-methyl-3-oxo-hexanoyl-ACP:NADP+ oxidoreductase | 5-methyl-3-oxo-hexanoyl-ACP + NADPH + H+ ⇌ 5-methyl-3-hydroxy-hexanoyl-ACP + NADP | cytosol | 1.1.1.0 | SEU22133.1 or SET83687.1 or SET30719.1 or SEU22140.1 | -
rxn03406_c0: Undecaprenyl-diphospho-N-acetylmuramoyl-(N-acetylglucosamine)- | Undecaprenyl-diphospho-N-acetylmuramoyl-(N-acetylglucosamine)-L-alanyl-D-glutamyl-L-lysyl-D-alanyl-D-alanine + ATP + NH3 → Undecaprenyl-diphospho-N-acetylmuramoyl-(N-acetylglucosamine)-L-alanyl-D-glutaminyl-L-lysyl-D-alanyl-D-alanine + ADP + Phosphate + H+ | cytosol | 6.3.1.2 | SET37524.1 or SEU07293.1 | -
rxn09562_c0: guanylate kinase (GMP:dATP) | H+ + dATP + GMP ⇌ GDP + dADP | cytosol | - | SET11569.1 | -
rxn13784_c0: RNA transcription | → RNA transcription | cytosol | - | (SEU04314.1 or SEU04329.1) and SET48278.1 and SET02832.1 and (SES92828.1 or SET37585.1 or SET36996.1) and SEU17684.1 and SET89369.1 and (SEU04314.1 or SEU04329.1) and SEU22007.1 | -
rxn08893_c0: murein D,D-carboxypeptidase (murein5p4p) (periplasm) | two linked disacharide pentapeptide and tetrapeptide murein units (uncrosslinked, middle of chain) + H2O ⇌ D-Alanine + two linked disacharide tetrapeptide murein units (uncrosslinked, middle of chain) | cytosol | 3.4.16.4 | SEU21792.1 or SET41869.1 or SET01911.1 or SEU10403.1 or SET97376.1 or SET24423.1 or SEU23527.1 | -
rxn09359_c0: UDP-N-acetylmuramoyl-L-alanyl-D-gamma-glutamyl-meso-2,6-diaminopimelate-D-alanine L,D-carboxypeptidase | UDP-N-acetylmuramoyl-L-alanyl-D-gamma-glutamyl-meso-2,6-diaminopimelate-D-alanine + H2O ⇌ UDP-N-acetylmuramoyl-L-alanyl-D-gamma-glutamyl-meso-2-6-diaminopimelate + D-Alanine | cytosol | - | SET30853.1 or SET97477.1 | -
rxn08890_c0: murein D,D-carboxypeptidase (murein5px4p) (periplasm) | two disacharide linked murein units, pentapeptide crosslinked tetrapeptide (A2pm->D-ala) (middle of chain) + H2O ⇌ D-Alanine + two disacharide linked murein units, tetrapeptide corsslinked tetrapeptide (A2pm->D-ala) (middle of chain) | cytosol | 3.4.16.4 | SEU21792.1 or SET41869.1 or SET01911.1 or SEU10403.1 or SET97376.1 or SET24423.1 or SEU23527.1 | -
rxn10191_c0: D-alanine-poly(phosphoribitol) ligase | 45 ATP + 45 D-Alanine + Prenol-45n teichoic acid → 45 PPi + 45 AMP + 90 H+ + Prenol-45n teichoic acid-alanine substituted | cytosol | 6.1.1.13 | - | -
rxn10318_c0: stearoyl-lipoteichoic acid synthesis (n=24), unlinked, D-alanine substituted | 24 ATP + 24 D-Alanine + Stearoyllipoteichoic acid (n=24), linked, unsubstituted → 24 PPi + 24 AMP + 48 H+ + Stearoyllipoteichoic acid (n=24), linked, D-alanine substituted | cytosol | - | - | -
rxn08895_c0: murein D,D-endopeptidase (murein4px4p) (periplasm) | two disacharide linked murein units, tetrapeptide corsslinked tetrapeptide (A2pm->D-ala) (middle of chain) + H2O ⇌ two linked disacharide tetrapeptide murein units (uncrosslinked, middle of chain) | cytosol | - | SEU21792.1 or SET41869.1 or SET01911.1 or SEU10403.1 or SET97376.1 or SET24423.1 or SEU23527.1 | -
rxn07980_c0: 3-hydroxyacyl-[acyl-carrier-protein] dehydratase (n-C18:1) | (R)-3-hydroxy-cis-vacc-11-enoyl-[acyl-carrier protein] ⇌ trans-3-cis-11-vacceoyl-[acyl-carrier protein] + H2O | cytosol | 4.2.1.61 | SET54289.1 | -
rxn08306_c0: CDP-diacylglycerol synthetase (n-C12:0) | 1,2-didodecanoyl-sn-glycerol 3-phosphate + CTP → CDP-1,2-didodecanoylglycerol + PPi + H+ | cytosol | 2.7.7.41 | SET09848.1 | -
rxn05389_c0: 7-methyl-3-oxo-octanoyl-ACP:NADP+ oxidoreductase | 7-methyl-3-oxo-octanoyl-ACP + NADPH + H+ ⇌ NADP + 7-methyl-3-hydroxy-octanoyl-ACP | cytosol | 1.1.1.0 | SEU22133.1 or SET83687.1 or SET30719.1 or SEU22140.1 | -
rxn05390_c0: 7-methyl-3-hydroxy-octanoyl-ACP hydro-lyase | 7-methyl-3-hydroxy-octanoyl-ACP ⇌ 7-methyl-trans-oct-2-enoyl-ACP + H2O | cytosol | 4.2.1.0 | SET54289.1 | -
rxn05735_c0: aldehyde dehydrogenase (aminoacetaldehyde, NAD) | Aminoacetaldehyde + H2O + NAD → NADH + Glycine + 2 H+ | cytosol | - | SEU04370.1 or SET30279.1 | -
rxn01133_c0: Acetyl-CoA:maltose O-acetyltransferase | Acetyl-CoA + Maltose → Acetyl-maltose + CoA | cytosol | 2.3.1.79 | SES95019.1 | -
rxn12643_c0: aminopeptidase | Ala-Leu + H2O → L-Alanine + L-Leucine | cytosol | 3.4.13.18 | SEU13626.1 or SEU13626.1 or SET89289.1 or SET30644.1 or SEU21463.1 or SEU18638.1 or SET54899.1 or SET65998.1 | -
rxn05251_c0: FACOAL170(anteiso) | fa12 + ATP + CoA → fa12coa + PPi + AMP | cytosol | 6.2.1.3 | SET86461.1 | -
rxn13782_c0: Protein biosynthesis | → Protein biosynthesis | cytosol | - | SEU18241.1 or SEU18123.1 or (SET51473.1 and SET22371.1 and SET87124.1 and SEU19957.1 and SEU12925.1 and SEU18132.1 and SET88990.1 and SES99584.1 and SET89222.1 and SET89194.1 and SES98380.1 and SET89150.1 and SEU14852.1 and SEU17137.1 and SET89337.1 and SET89644.1 and (SET51490.1 or SET92330.1) and SET89057.1 and SET07742.1 and SEU14863.1 and SET89011.1 and SET88933.1 and SET92300.1 and SET89627.1 and SET88946.1 and SET14588.1 and (SET66153.1 or SET98191.1) and SET21235.1 and SET89096.1 and SET92286.1 and SEU09108.1 and SET10692.1 and SET88975.1 and SET92316.1 and SET89137.1 and SET98171.1 and SET89236.1 and SET12243.1 and SET88961.1 and SET22815.1 and SET11642.1 and SET89038.1 and SES97516.1 and SET38702.1 and SET89085.1 and SET02372.1 and SEU18127.1 and SET89177.1 and SEU08251.1 and SET89162.1 and SEU19945.1 and SEU22898.1 and SEU11213.1 and SEU06237.1 and SET89208.1 and SET89384.1 and SET89357.1 and SEU06267.1 and SET68554.1 and SET11226.1 and SEU22892.1 and SEU11203.1 and SET89027.1 and SES97817.1 and SET89069.1 and SES99539.1 and SET89118.1) or SEU18137.1 | -
rxn05430_c0: 14-methyl-3-oxo-pentadecanoyl-ACP:NADP+ oxidoreductase | 14-methyl-3-oxo-pentadecanoyl-ACP + NADPH + H+ ⇌ 14-methyl-3-hydroxy-pentadecanoyl-ACP + NADP | cytosol | 1.1.1.0 | SEU22133.1 or SET83687.1 or SET30719.1 or SEU22140.1 | -
rxn09176_c0: polyphosphate kinase | ATP + Phosphate ⇌ ADP + PPi | cytosol | 2.7.4.1 | SEU11948.1 | -
rxn03269_c0: dTDP-6-deoxy-L-mannose:NADP+ 4-oxidoreductase | GDP-L-rhamnose + NADP ⇌ GDP-4-oxo-L-rhamnose + NADPH + H+ | cytosol | 1.1.1.133 | SEU21528.1 or SET68775.1 | -
rxn05364_c0: 6-methyl-3-oxo-octanoyl-ACP:NADP+ oxidoreductase | 6-methyl-3-oxo-octanoyl-ACP + NADPH + H+ ⇌ NADP + 6-methyl-3-hydroxy-octanoyl-ACP | cytosol | 1.1.1.0 | SEU22133.1 or SET83687.1 or SET30719.1 or SEU22140.1 | -
rxn05365_c0: 6-methyl-3-hydroxy-octanoyl-ACP hydro-lyase | 6-methyl-3-hydroxy-octanoyl-ACP ⇌ 6-methyl-trans-oct-2-enoyl-ACP + H2O | cytosol | 4.2.1.0 | SET54289.1 | -
rxn05734_c0: aldehyde dehydrogenase (glyoxylate, NAD) | H2O + NAD + Glyoxalate ⇌ Oxalate + NADH + 2 H+ | cytosol | - | SEU04370.1 or SET30279.1 | -
rxn08310_c0: CDP-diacylglycerol synthetase (n-C16:1) | 1,2-dihexadec-9-enoyl-sn-glycerol 3-phosphate + CTP → PPi + H+ + CDP-1,2-dihexadec-9-enoylglycerol | cytosol | 2.7.7.41 | SET09848.1 | -
rxn10224_c0: anteisopentadecanoyl-phosphatidate cytidylyltransferase | 1,2-dianteisopentadecanoyl-sn-glycerol 3-phosphate + CTP → PPi + H+ + CDP-1,2-dianteisopentadecanoylglycerol | cytosol | 2.7.7.41 | SET09848.1 | -
rxn08073_c0: N-Acetyl-D-glucosamine(anhydrous)N-Acetylmuramyl-tripeptide amidase | N-Acetyl-D-glucosamine(anhydrous)N-Acetylmuramyl-tripeptide + H2O ⇌ L-alanine-D-glutamate-meso-2,6-diaminoheptanedioate + N-Acetyl-D-glucosamine(anhydrous)N-Acetylmuramic acid | cytosol | - | SEU07223.1 or SEU08959.1 or SET74892.1 | -
rxn08123_c0: anhydrous-N-Acetylmuramyl-tripeptide amidase | 1,6-anhydrous-N-Acetylmuramyl-tripeptide + H2O ⇌ 1,6-anhydrous-N-Acetylmuramate + L-alanine-D-glutamate-meso-2,6-diaminoheptanedioate | cytosol | - | SEU07223.1 or SEU08959.1 or SET74892.1 | -
rxn08124_c0: anhydrous-N-Acetylmuramyl-tetrapeptide amidase | 1,6-anhydrous-N-Acetylmuramyl-tetrapeptide + H2O ⇌ L-alanine-D-glutamate-meso-2,6-diaminoheptanedioate-D-alanine + 1,6-anhydrous-N-Acetylmuramate | cytosol | - | SEU07223.1 or SEU08959.1 or SET74892.1 | -
rxn08076_c0: N-Acetyl-D-glucosamine(anhydrous)N-Acetylmuramyl-tetrapeptide amidase | N-Acetyl-D-glucosamine(anhydrous)N-Acetylmuramyl-tetrapeptide + H2O ⇌ L-alanine-D-glutamate-meso-2,6-diaminoheptanedioate-D-alanine + N-Acetyl-D-glucosamine(anhydrous)N-Acetylmuramic acid | cytosol | - | SEU07223.1 or SEU08959.1 or SET74892.1 | -
rxn05376_c0: 12-methyl-3-oxo-tetra-decanoyl-ACP:NADP+ oxidoreductase | 12-methyl-3-oxo-tetra-decanoyl-ACP + NADPH + H+ ⇌ NADP + 12-methyl-3-hydroxy-tetra-decanoyl-ACP | cytosol | 1.1.1.0 | SEU22133.1 or SET83687.1 or SET30719.1 or SEU22140.1 | -
rxn05377_c0: 12-methyl-3-hydroxy-tetra-decanoyl-ACP hydro-lyase | 12-methyl-3-hydroxy-tetra-decanoyl-ACP ⇌ 12-methyl-trans-tetra-dec-2-enoyl-ACP + H2O | cytosol | 4.2.1.0 | SET54289.1 | -
rxn08847_c0: Lysophospholipase L2 (2-acylglycerophosphoglycerol, n-C14:1) | 2-Acyl-sn-glycero-3-phosphoglycerol tetradec-7-enoyl + H2O → H+ + Glycerophosphoglycerol + tetradecenoate | cytosol | 3.1.1.5 | SET49362.1 | -
rxn05380_c0: 14-methyl-3-oxo-hexa-decanoyl-ACP:NADP+ oxidoreductase | 14-methyl-3-oxo-hexa-decanoyl-ACP + NADPH + H+ ⇌ 14-methyl-3-hydroxy-hexa-decanoyl-ACP + NADP | cytosol | 1.1.1.0 | SEU22133.1 or SET83687.1 or SET30719.1 or SEU22140.1 | -
rxn00066_c0: NADH:hydrogen-peroxide oxidoreductase | NADH + H2O2 + H+ → 2 H2O + NAD | cytosol | 1.11.1.1 | SET77128.1 | -
rxn08380_c0: 1-Deoxy-D-xylulose kinase | 1-Deoxy-D-xylulose + ATP → ADP + H+ + 1-deoxy-D-xylulose5-phosphate | cytosol | 2.7.1.- | SEU15663.1 or SET16379.1 or SET00052.1 or SET97489.1 | -
rxn01103_c0: 3-Phospho-D-glyceroyl phosphate phosphohydrolase | H2O + 1,3-Bisphospho-D-glycerate → Phosphate + H+ + 3-Phosphoglycerate | cytosol | 3.6.1.7 | SET61030.1 | -
rxn05397_c0: 11-methyl-3-oxo-dodecanoyl-ACP:NADP+ oxidoreductase | 11-methyl-3-oxo-dodecanoyl-ACP + NADPH + H+ ⇌ 11-methyl-3-hydroxy-dodecanoyl-ACP + NADP | cytosol | 1.1.1.0 | SEU22133.1 or SET83687.1 or SET30719.1 or SEU22140.1 | -
rxn05405_c0: 15-methyl-3-oxo-hexa-decanoyl-ACP:NADP+ oxidoreductase | 15-methyl-3-oxo-hexa-decanoyl-ACP + NADPH + H+ ⇌ 15-methyl-3-hydroxy-hexa-decanoyl-ACP + NADP | cytosol | 1.1.1.0 | SEU22133.1 or SET83687.1 or SET30719.1 or SEU22140.1 | -
rxn00547_c0: ATP:D-fructose 6-phosphotransferase | D-Fructose + ATP → ADP + H+ + D-fructose-6-phosphate | cytosol | 2.7.1.1, 2.7.1.4 | SET83517.1 or SET11096.1 | -
rxn00559_c0: D-mannose-6-phosphate aldose-ketose-isomerase | D-mannose-6-phosphate ⇌ D-fructose-6-phosphate | cytosol | 5.3.1.8 | SEU10703.1 or SEU11273.1 or SEU10683.1 | -
rxn00558_c0: D-glucose-6-phosphate aldose-ketose-isomerase | D-glucose-6-phosphate ⇌ D-fructose-6-phosphate | cytosol | 5.3.1.9 | SET97641.1 or SEU08413.1 | -
rxn08025_c0: Arbutin 6-phosphate glucohydrolase | H2O + Arbutin-6P ⇌ D-glucose-6-phosphate + Quinol | cytosol | 3.2.1.86 | SET74248.1 or SET84150.1 or SET03135.1 or SEU07100.1 or SET27793.1 or SET94095.1 or SEU02886.1 or SET93183.1 or SEU23482.1 or SET60683.1 or SET83493.1 | -
rxn08089_c0: 1-octadec-7-enoyl-sn-glycerol 3-phosphate O-acyltransferase (n-C18:1) | Octadecenoyl-ACP + H+ + 1-octadec-11-enoyl-sn-glycerol 3-phosphate → 1,2-dioctadec-11-enoyl-sn-glycerol 3-phosphate + ACP | cytosol | 2.3.1.51 | SET48088.1 or SEU11989.1 | -
rxn08312_c0: CDP-diacylglycerol synthetase (n-C18:1) | CTP + 1,2-dioctadec-11-enoyl-sn-glycerol 3-phosphate → PPi + H+ + CDP-1,2-dioctadec-11-enoylglycerol | cytosol | 2.7.7.41 | SET09848.1 | -
rxn09992_c0: 6-phospho-beta-glucosidase | H2O + Salicin-6P → D-glucose-6-phosphate + Saligenin | cytosol | - | SET74248.1 or SET84150.1 or SET03135.1 or SEU07100.1 or SET27793.1 or SET94095.1 or SEU02886.1 or SET93183.1 or SEU23482.1 or SET60683.1 or SET83493.1 | -
rxn10221_c0: anteisoheptadecanoyl-phosphatidate cytidylyltransferase | 1,2-dianteisoheptadecanoyl-sn-glycerol 3-phosphate + CTP → PPi + H+ + CDP-1,2-dianteisoheptadecanoylglycerol | cytosol | 2.7.7.41 | SET09848.1 | -
rxn07979_c0: 3-hydroxyacyl-[acyl-carrier-protein] dehydratase (n-C18:0) | R-3-Hydroxyoctadecanoyl-acyl-carrierprotein- ⇌ trans-octadec-2-enoyl-[acyl-carrier protein] + H2O | cytosol | 4.2.1.61 | SET54289.1 | -
rxn09996_c0: teichuronic acid (n=45), unlinked, GalNAc-GlcA repeated | 45 UDP-N-acetyl-D-galactosamine + 45 UDPglucuronate ⇌ teichuronic acid (GlcA + GalNac, 45 repeating unit) + 45 UDP + 45 UMP | cytosol | - | SET88298.1 | -
rxn05460_c0: 3-Oxooctodecanoyl-ACP:malonyl-[acyl-carrier-protein] C-acyltransferase (decarboxylating) | hexadecanoyl-acp + Malonyl-acyl-carrierprotein- → CO2 + ACP + 3-Oxooctodecanoyl-ACP | cytosol | 2.3.1.0 | SET54338.1 | -
rxn05461_c0: 3-Hydroxyoctodecanoyl-ACP:NADP+ oxidoreductase | 3-Oxooctodecanoyl-ACP + NADPH + H+ ⇌ 3-Hydroxyoctodecanoyl-ACP + NADP | cytosol | 1.1.1.0 | SEU22133.1 or SET83687.1 or SET30719.1 or SEU22140.1 or SET54361.1 | -
rxn05462_c0: trans-Octodec-2-enoyl-ACP hydro-lyase | 3-Hydroxyoctodecanoyl-ACP ⇌ trans-Octodec-2-enoyl-ACP + H2O | cytosol | 4.2.1.0 | SET54289.1 | -
rxn05393_c0: 9-methyl-3-oxo-decanoyl-ACP:NADP+ oxidoreductase | 9-methyl-3-oxo-decanoyl-ACP + NADPH + H+ ⇌ 9-methyl-3-hydroxy-decanoyl-ACP + NADP | cytosol | 1.1.1.0 | SEU22133.1 or SET83687.1 or SET30719.1 or SEU22140.1 | -
rxn05394_c0: 9-methyl-3-hydroxy-decanoyl-ACP hydro-lyase | 9-methyl-3-hydroxy-decanoyl-ACP ⇌ 9-methyl-trans-dec-2-enoyl-ACP + H2O | cytosol | 4.2.1.0 | SET54289.1 | -
rxn08840_c0: Lysophospholipase L2 (2-acylglycerophosphoethanolamine, n-C14:1) | 2-Acyl-sn-glycero-3-phosphoethanolamine tetradec-7-enoyl + H2O → H+ + Glycerophosphoethanolamine + tetradecenoate | cytosol | 3.1.1.5 | SET49362.1 | -
rxn03932_c0: ATP:5-dehydro-2-deoxy-D-gluconate 6-phosphotransferase | DKH + ATP → ADP + H+ + DKHP | cytosol | - | SET45030.1 | -
rxn05247_c0: FACOAL140(ISO) | fa1 + ATP + CoA → fa1coa + PPi + AMP | cytosol | 6.2.1.3 | SET86461.1 | -
rxn08309_c0: CDP-diacylglycerol synthetase (n-C16:0) | 1,2-dihexadecanoyl-sn-glycerol 3-phosphate + CTP → PPi + H+ + CDP-1,2-dihexadecanoylglycerol | cytosol | 2.7.7.41 | SET09848.1 | -
rxn03892_c0: PPTT | Isopentenyldiphosphate + pendp → PPi + H+ + all-trans-Hexaprenyl diphosphate | cytosol | 2.5.1.-, 2.5.1.33 | SET38075.1 | -
rxn03891_c0: trans-hexaprenyltranstransferase | Isopentenyldiphosphate + all-trans-Hexaprenyl diphosphate → all-trans-Heptaprenyl diphosphate + PPi + H+ | cytosol | 2.5.1.-, 2.5.1.30 | SET38075.1 | -
rxn12008_c0: rxn12008 | Isopentenyldiphosphate + all-trans-Heptaprenyl diphosphate → Farnesylfarnesylgeraniol + PPi + H+ | cytosol | 2.5.1.- | - | -
rxn05252_c0: FACOAL170(ISO) | fa11 + ATP + CoA → fa11coa + PPi + AMP | cytosol | 6.2.1.3 | SET86461.1 | -
rxn08808_c0: Lysophospholipase L1 (2-acylglycerophosphoethanolamine, n-C18:0) (periplasm) | H2O + H+ + L-2-Lysophosphatidylethanolamine → Glycerophosphoethanolamine + ocdca | cytosol | 3.1.1.5 | SET49362.1 | -
rxn05249_c0: FACOAL150(ISO) | fa3 + ATP + CoA → fa3coa + PPi + AMP | cytosol | 6.2.1.3 | SET86461.1 | -
rxn10223_c0: isopentadecanoyl-phosphatidate cytidylyltransferase | 1,2-diisopentadecanoyl-sn-glycerol 3-phosphate + CTP → PPi + H+ + CDP-1,2-diisopentadecanoylglycerol | cytosol | 2.7.7.41 | SET09848.1 | -
rxn01241_c0: Dihydrolipoamide:NAD+ oxidoreductase | Dihydrolipoamide + NAD ⇌ Lipoamide + NADH + H+ | cytosol | 1.8.1.4 | SET50485.1 or SEU18801.1 or SET49769.1 or SEU21236.1 | -
rxn08819_c0: Lysophospholipase L2 (2-acylglycerophosphotidate, n-C14:1) | 2-tetradec-7-enoyl-sn-glycerol 3-phosphate + H2O → 2 H+ + Glycerol-3-phosphate + tetradecenoate | cytosol | 3.1.1.5 | SET49362.1 | -
rxn08898_c0: murein D,D-endopeptidase (murein4px4px4p) (periplasm) | three disacharide linked murein units (tetrapeptide crosslinked tetrapeptide (A2pm->D-ala) & tetrapeptide corsslinked tetrapeptide (A2pm->D-ala)) (middle of chain) + H2O ⇌ three disacharide linked murein units (tetrapeptide crosslinked tetrapeptide (A2pm->D-ala), one uncrosslinked tetrapaptide) (middle of chain) | cytosol | - | SEU21792.1 or SET41869.1 or SET01911.1 or SEU10403.1 or SET97376.1 or SET24423.1 or SEU23527.1 | -
rxn05414_c0: 6-methyl-3-oxo-heptanoyl-ACP:NADP+ oxidoreductase | 6-methyl-3-oxo-heptanoyl-ACP + NADPH + H+ ⇌ 6-methyl-3-hydroxy-heptanoyl-ACP + NADP | cytosol | 1.1.1.0 | SEU22133.1 or SET83687.1 or SET30719.1 or SEU22140.1 | -
rxn00608_c0: 6-phospho-beta-D-glucosyl-(1->4)-D-glucose 6-phosphoglucohydrolase | cellobiose 6-phoshate + H2O → D-Glucose + D-glucose-6-phosphate | cytosol | 3.2.1.86 | SET74248.1 or SET84150.1 or SET03135.1 or SEU07100.1 or SET27793.1 or SET94095.1 or SEU02886.1 or SET93183.1 or SEU23482.1 or SET60683.1 or SET83493.1 | -
rxn03409_c0: Undecaprenyl-diphospho-N-acetylmuramoyl-(N-acetylglucosamine)- | ATP + NH3 + Undecaprenyl-diphospho-N-acetylmuramoyl--N-acetylglucosamine-L-ala-D-glu-meso-2-6-diaminopimeloyl-D-ala-D-ala → Undecaprenyl-diphospho-N-acetylmuramoyl-(N-acetylglucosamine)-L-alanyl-D-glutaminyl-meso-2,6-diaminopimeloyl-D-alanyl-D-alanine + ADP + Phosphate + H+ | cytosol | 6.3.1.2 | SET37524.1 or SEU07293.1 | -
rxn08942_c0: Maltodextrin phosphorylase (maltohexaose) | Phosphate + Maltohexaose ⇌ Glucose-1-phosphate + Maltopentaose | cytosol | - | SET98155.1 or SET31945.1 | -
rxn08941_c0: Maltodextrin phosphorylase (maltopentaose) | Maltopentaose + Phosphate ⇌ Glucose-1-phosphate + Maltotetraose | cytosol | - | SET98155.1 or SET31945.1 | -
rxn05740_c0: 1,4-alpha-glucan-branching enzyme | Phosphate + Glycogen ⇌ Glucose-1-phosphate + glycogen(n-1) | cytosol | - | SET98155.1 or SET31945.1 | -
rxn08615_c0: glycogen synthase (ADPGlc) | glycogen(n-1) + ADPglucose ⇌ Glycogen + ADP | cytosol | 2.4.1.21 | SET44248.1 | -
rxn07977_c0: 3-hydroxyacyl-[acyl-carrier-protein] dehydratase (n-C14:1) | (R)-3-hydroxy-cis-myristol-7-eoyl-[acyl-carrier protein] ⇌ trans-3-cis-7-myristoleoyl-[acyl-carrier protein] + H2O | cytosol | 4.2.1.61 | SET54289.1 | -
rxn05368_c0: 8-methyl-3-oxo-decanoyl-ACP:NADP+ oxidoreductase | 8-methyl-3-oxo-decanoyl-ACP + NADPH + H+ ⇌ 8-methyl-3-hydroxy-decanoyl-ACP + NADP | cytosol | 1.1.1.0 | SEU22133.1 or SET83687.1 or SET30719.1 or SEU22140.1 | -
rxn05360_c0: 4-methyl-3-oxo-hexanoyl-ACP:NADP+ oxidoreductase | 4-methyl-3-oxo-hexanoyl-ACP + NADPH + H+ ⇌ 4-methyl-3-hydroxy-hexanoyl-ACP + NADP | cytosol | 1.1.1.0 | SEU22133.1 or SET83687.1 or SET30719.1 or SEU22140.1 | -
rxn00950_c0: Cystathionine L-homocysteine-lyase (deaminating) | Cystathionine + H2O → NH3 + Pyruvate + Homocysteine | cytosol | 4.4.1.8 | SET74992.1 or SEU02750.1 or SET99903.1 or SET55135.1 or SET56520.1 or SET32710.1 or SET59516.1 or SEU09757.1 or SES92992.1 | -
rxn10220_c0: isoheptadecanoyl-phosphatidate cytidylyltransferase | 1,2-diisoheptadecanoyl-sn-glycerol 3-phosphate + CTP → PPi + H+ + CDP-1,2-diisoheptadecanoylglycerol | cytosol | 2.7.7.41 | SET09848.1 | -
rxn01923_c0: 2-Methylpropanoyl-CoA:oxygen 2,3-oxidoreductase | 2 Isobutyryl-CoA + O2 → 2 H2O + 2 Methacrylyl-CoA | cytosol | 1.3.99.2 | SET86571.1 | -
rxn05372_c0: 10-methyl-3-oxo-dodecanoyl-ACP:NADP+ oxidoreductase | 10-methyl-3-oxo-dodecanoyl-ACP + NADPH + H+ ⇌ 10-methyl-3-hydroxy-dodecanoyl-ACP + NADP | cytosol | 1.1.1.0 | SEU22133.1 or SET83687.1 or SET30719.1 or SEU22140.1 | -
rxn05426_c0: 12-methyl-3-oxo-tridecanoyl-ACP:NADP+ oxidoreductase | 12-methyl-3-oxo-tridecanoyl-ACP + NADPH + H+ ⇌ 12-methyl-3-hydroxy-tridecanoyl-ACP + NADP | cytosol | 1.1.1.0 | SEU22133.1 or SET83687.1 or SET30719.1 or SEU22140.1 | -
rxn00104_c0: polyphosphate kinase | ATP + PPi + H+ ⇌ ADP + Triphosphate | cytosol | 2.7.4.1 | SEU11948.1 | -
rxn10052_c0: adenylate kinase (Inorganic triphosphate) | AMP + Triphosphate ⇌ ADP + PPi | cytosol | - | SET89271.1 | -
rxn42230_c0 | Reduced-Flavoproteins + 2 Cbi(II) + 2 ATP ⇌ Oxidized-Flavoproteins + 3 H+ + 2 Triphosphate + 2 Adenosyl cobinamide | cytosol | 2.5.1.17 | SET91206.1 or SET69108.1 or SEU06289.1 or SET13842.1 or SET69108.1 | -
rxn09014_c0: Nucleoside triphosphate pyrophosphorylase (dttp) | H2O + TTP → PPi + 2 H+ + dTMP | cytosol | 3.6.1.- | SEU18281.1 | -
rxn03194_c0: (S)-2-Aceto-2-hydroxybutanoate pyruvate-lyase (carboxylating) | 2-Oxobutyrate + 2-Hydroxyethyl-ThPP ⇌ TPP + 2-Aceto-2-hydroxybutanoate | cytosol | 2.2.1.6 | (SEU03575.1 or SET42697.1) and (SET93948.1 or SET42722.1) | -
rxn11663_c0: 4-(phosphonooxy)threonine:NAD oxidoreductase | NAD + 4-(Phosphonooxy)-threonine → 3-Amino-2-oxopropyl phosphate + NADH + CO2 | cytosol | 1.1.1.262 | SET21653.1 or SET28032.1 | -
rxn04132_c0: rxn04132 | 5-Hydroxyisourate + H2O → CO2 + H+ + (R)-Allantoin | cytosol | - | - | -
rxn04133_c0: rxn04133 | H2O + 5-Hydroxyisourate → Allantoin + CO2 + H+ | cytosol | - | - | -
rxn23589_c0: RXN-13329 | NH3 + Glyoxalate → Iminoglycine + H2O | cytosol | - | - | -
rxn02898_c0: O-Succinylbenzoyl-CoA 1,4-dihydroxy-2-naphthoate-lyase | Succinylbenzoyl-CoA → CoA + 1-4-Dihydroxy-2-naphthoate | cytosol | 4.1.3.36 | - | -
rxn10197_c0: TECA4S | H2O + 30 UDP-glucose + 30 UDP-N-acetyl-D-galactosamine → 30 UDP + 30 H+ + 30 UMP + tcam | cytosol | - | - | -
rxn10282_c0: stearoyl-UDP-glucosyltransferase (monoglucosyl) | 1,2-Diacyl-sn-glycerol dioctadecanoyl + UDP-glucose → Monoglucosyl-1,2 distearoylglycerol + UDP | cytosol | - | - | -
rxn10273_c0: stearoyl-UDP-glucosyltransferase (diglucosyl) | UDP-glucose + Monoglucosyl-1,2 distearoylglycerol → UDP + Diglucosyl-1,2 distearoylglycerol | cytosol | - | - | -
rxn10291_c0: stearoyl-lipoteichoic acid synthesis (n=24), linked, unsubstituted | 24 CDPglycerol + Diglucosyl-1,2 distearoylglycerol → 24 CMP + 24 H+ + Stearoyllipoteichoic acid (n=24), linked, unsubstituted | cytosol | 2.7.8.12 | - | -
rxn10309_c0: stearoyl-lipoteichoic acid synthesis (n=24), linked, N-acetylglucosamine substituted | 24 UDP-N-acetylglucosamine + Stearoyllipoteichoic acid (n=24), linked, unsubstituted → 24 UDP + Stearoyllipoteichoic acid (n=24), linked, N-acetyl-D-glucosamine | cytosol | 2.7.8.- | - | -
rxn10300_c0: stearoyl-lipoteichoic acid synthesis (n=24), linked, glucose substituted | 24 UDP-glucose + Stearoyllipoteichoic acid (n=24), linked, unsubstituted → 24 UDP + Stearoyllipoteichoic acid (n=24), linked, glucose substituted | cytosol | 2.4.1.52 | - | -
rxn08299_c0: diacylglycerol kinase (n-C18:0) | ATP + 1,2-Diacyl-sn-glycerol dioctadecanoyl → ADP + 1,2-dioctadecanoyl-sn-glycerol 3-phosphate | cytosol | 2.7.1.107 | - | -
rxn08311_c0: CDP-diacylglycerol synthetase (n-C18:0) | 1,2-dioctadecanoyl-sn-glycerol 3-phosphate + CTP → CDP-1,2-dioctadecanoylglycerol + PPi + H+ | cytosol | 2.7.7.41 | SET09848.1 | -
rxn00137_c0: Adenosine 3',5'-bisphosphate 3'-phosphohydrolase | H2O + Adenosine 3-5-bisphosphate → Phosphate + AMP | cytosol | 3.1.3.7 | - | -
rxn10192_c0: CDP-glycerol:poly(glycerophosphate) glycerophosphotransferase | 45 CDPglycerol + N-Acetyl-beta-D-mannosaminyl-1,4-N-acetyl-D- glucosaminyldiphosphoundecaprenol → 45 CMP + 45 H+ + Prenol-45n teichoic acid | cytosol | 2.7.8.12 | - | -
rxn10193_c0: Poly(glycerol-phosphate) alpha-glucosyltransferase | 45 UDP-glucose + Prenol-45n teichoic acid → 45 UDP + Prenol-45n teichoic acid-glucose substituted | cytosol | 2.4.1.52 | - | -
rxn19346_c0: CYSTATHIONASE-RXN | H2O + (2R)-2-azaniumyl-4-{[(2R)-2-azaniumyl-2-carboxylatoethyl]sulfanyl}butanoate → L-Cysteine + L-Homoserine | cytosol | - | - | -
rxn15550_c0: trehalose 6-phosphate:phosphate b-D-glucosyltransferase | Phosphate + Trehalose 6-phosphate → 6-O-phosphonato-alpha-D-glucopyranose + beta-D-Glucose 1-phosphate | cytosol | 2.4.1.216 | - | -
rxn15072_c0: D-glucose-6-phosphate:NADP+ 1-oxidoreductase | NADP + 6-O-phosphonato-alpha-D-glucopyranose → NADPH + H+ + 6-phospho-D-glucono-1-5-lactone | cytosol | 1.1.1.49 | - | -
rxn30623_c0: BETAGALACTOSID-RXN | H2O + LACT → beta-D-Glucose + Galactose | cytosol | - | - | -
rxn30604_c0: ALDOSE1EPIM-RXN | Galactose → alpha-D-Galactose | cytosol | - | - | -
rxn30917_c0: RXN-7678 | NADP + Chlorophyll b → NADPH + O2 + 7(1)-Hydroxychlorophyll a | cytosol | - | - | -
rxn05733_c0: O3-acetyl-L-serine:thiosulfate 2-amino-2-carboxyethyltransferase (reducing, L-cysteine-forming) | H2S2O3 + O-Acetyl-L-serine + trdrd → Sulfite + Acetate + H+ + L-Cysteine + trdox | cytosol | 2.5.1.47, 2.5.1.49 | SET53420.1 | -
rxn07438_c0: peptide-methionine:thioredoxin-disulfide S-oxidoreductase | Peptide-L-methionine + H2O + trdox ⇌ Peptide-L-methionine (R)-S-oxide + trdrd | cytosol | 1.8.4.12 | SET00868.1 | -
rxn09296_c0: hydrogen peroxide reductase (thioredoxin) | H2O2 + trdrd → 2 H2O + trdox | cytosol | 1.11.1.- | SET84687.1 | -
rxn06672_c0: biotin-carboxyl-carrier-protein:carbon-dioxide ligase (ADP-forming) | H2CO3 + Holo-[carboxylase] + ATP → Carboxybiotin-carboxyl-carrier protein + ADP + Phosphate + H+ | cytosol | 6.3.4.14 | SET54314.1 and SET37651.1 and SET54265.1 | -
rxn06673_c0: Acetyl-CoA:carbon-dioxide ligase (ADP-forming) | Acetyl-CoA + Carboxybiotin-carboxyl-carrier protein → Malonyl-CoA + Holo-[carboxylase] | cytosol | 6.4.1.2 | SET32321.1 and (SET54239.1 or SET32321.1) | -
rxn08971_c0: NADH dehydrogenase (menaquinone-8 & 0 protons) | Menaquinone 8 + NADH + H+ → Menaquinol 8 + NAD | cytosol | 1.6.5.3 | SET87047.1 | -
rxn08527_c0: fumarate reductase | Fumarate + Menaquinol 8 ⇌ Succinate + Menaquinone 8 | cytosol | 1.3.99.1 | SET14207.1 | -
rxn08528_c0: fumarate reductase | Fumarate + 2-Demethylmenaquinol 8 ⇌ Succinate + 2-Demethylmenaquinone 8 | cytosol | 1.3.99.1 | SET14207.1 | -
rxn08976_c0: quinone reductase | 2-Demethylmenaquinone 8 + NADH + H+ → 2-Demethylmenaquinol 8 + NAD | cytosol | 1.6.5.2, 1.6.5.3 | SET87047.1 | -
rxn09315_c0: Trimethylamine N-oxide reductase (demethylmenaquinol 8) | (CH3)3NO + H+ + 2-Demethylmenaquinol 8 ⇌ (CH3)3N + H2O + 2-Demethylmenaquinone 8 | cytosol | - | SES99051.1 or SEU15037.1 or SET32653.1 | -
rxn08356_c0: Dimethyl sulfoxide reductase (Demethylmenaquinol 8) | DMSO + 2-Demethylmenaquinol 8 ⇌ H2O + Methyl sulfide + 2-Demethylmenaquinone 8 | cytosol | - | SES99051.1 or SEU15037.1 or SET32653.1 | -
rxn08354_c0: Dimethyl sulfoxide reductase (Menaquinol 8) | DMSO + Menaquinol 8 ⇌ Methyl sulfide + H2O + Menaquinone 8 | cytosol | - | SES99051.1 or SEU15037.1 or SET32653.1 | -
rxn08336_c0: dihydroorotic acid (menaquinone-8) | S-Dihydroorotate + Menaquinone 8 → Orotate + Menaquinol 8 | cytosol | 1.3.3.1 | SET88628.1 | -
rxn08793_c0: L-Lactate dehydrogenase (menaquinone) | L-Lactate + Menaquinone 8 → Pyruvate + Menaquinol 8 | cytosol | 1.1.2.3 | SEU12803.1 | -
rxn10094_c0: S-adenosylmethione:2-demethylmenaquinone methyltransferase | S-Adenosyl-L-methionine + 2-Demethylmenaquinone 8 → S-Adenosyl-homocysteine + H+ + Menaquinone 8 | cytosol | - | - | -